One subsystem of AGORA2 Lachnospiraceae bacterium 3 1 57FAA CT1, a genome-scale metabolic model of Lachnospiraceae bacterium 3 1 57FAA CT1, version 2.01: 14 reactions and 24 genes.
Reactions are grouped by the subsystem they have in other AGORA2 strains.

1. 5-deoxyadenosine nuclosidase
   5-Deoxyadenosine + H2O -> 5-deoxyribose + Adenine  (cytoplasm)

2. acetylornithine transaminase, EC 2.6.1.11
   N(2)-acetyl-L-ornithine + 2-Oxoglutarate <-> 2-acetamido-5-oxopentanoate + L-glutamate  (cytoplasm)
   Genes: HMPREF0994_RS09435

3. glutamate 5-kinase, EC 2.7.2.11
   ATP + L-glutamate -> ADP + L-Glutamate 5-phosphate  (cytoplasm)
   Genes: HMPREF0994_RS01080

4. Glutamate-5-semialdehyde dehydrogenase, reversible, EC 1.2.1.41
   L-Glutamate 5-phosphate + H+ + NADPH <-> L-Glutamate 5-semialdehyde + NADP+ + phosphate  (cytoplasm)
   Genes: HMPREF0994_RS01095

5. ornithine transacetylase, EC 2.3.1.35
   N(2)-acetyl-L-ornithine + L-glutamate <-> N-acetyl-L-glutamate(2-) + Ornithine  (cytoplasm)
   Genes: HMPREF0994_RS04040 or HMPREF0994_RS09445

6. acetylglutamate kinase, EC 2.7.2.8
   N-acetyl-L-glutamate(2-) + ATP -> N-acetyl-L-gamma-glutamyl phosphate(3-) + ADP  (cytoplasm)
   Genes: HMPREF0994_RS09440

7. agmatinase, EC 3.5.3.11
   agmatinium(2+) + H2O -> Putrescine + Urea  (cytoplasm)
   Genes: HMPREF0994_RS17750

8. urease, EC 3.5.1.5
   H2O + 2 H+ + Urea -> CO2 + 2 Ammonium  (cytoplasm)
   Genes: (HMPREF0994_RS12560 and HMPREF0994_RS12550 and HMPREF0994_RS12555) or (unknown gene and HMPREF0994_RS12540 and HMPREF0994_RS12535 and HMPREF0994_RS12530)

9. Carbamate kinase
   ATP + CO2 + Ammonium -> ADP + Carbamoyl phosphate + 2 H+  (cytoplasm)
   Genes: HMPREF0994_RS13840

10. L-Erythro-4-Hydroxyglutamate:2-Oxoglutarate Aminotransferase, EC 2.6.1.1
   2-Oxoglutarate + erythro-4-hydroxy-L-glutamate(1-) -> 4-hydroxy-2-oxoglutarate(2-) + L-glutamate  (cytoplasm)
   Genes: HMPREF0994_RS19535 or HMPREF0994_RS03310 or HMPREF0994_RS07990 or HMPREF0994_RS15155 or HMPREF0994_RS15895

11. 2-dehydro-3-deoxy-phosphogluconate aldolase, EC 4.1.2.14
   4-hydroxy-2-oxoglutarate(2-) <-> glyoxylate + Pyruvate  (cytoplasm)
   Genes: (HMPREF0994_RS10955 or HMPREF0994_RS15805) and (HMPREF0994_RS10955 or HMPREF0994_RS15805)

12. 5-Methylthioribose-1-Phosphate Isomerase, EC 5.3.1.23
   5-Methylthio-5-deoxy-D-ribose 1-phosphate <-> 5-Methylthio-5-deoxy-D-ribulose 1-phosphate  (cytoplasm)
   Genes: HMPREF0994_RS19070

13. L-ProlineNADP+ 5-oxidoreductase, EC 1.5.1.2
   NADP+ + L-proline <-> 1-Pyrroline-5-carboxylate + 2 H+ + NADPH  (cytoplasm)
   Genes: HMPREF0994_RS31715 or HMPREF0994_RS25470

14. L-ProlineNAD+ 5-Oxidoreductase, EC 1.5.1.2, 1.5.99.8
   NAD+ + L-proline -> 1-Pyrroline-5-carboxylate + 2 H+ + NADH  (cytoplasm)
   Genes: HMPREF0994_RS31715 or HMPREF0994_RS25470

Subsystem: Arginine and proline metabolism